Lactobacillus agilis strain UMNLA5 (Tjmoutinho/Lactobacillus): Thiamine metabolism
Organism: Ligilactobacillus agilis
4 reactions and 4 genes.
The model file names no subsystems; reactions are grouped by the subsystem or pathway that their identifiers have in BiGG, VMH, KEGG or MetaCyc, so a group may be only a fragment of its pathway.

1. ATP:thiamine diphosphotransferase (rxn00440_c), EC 2.7.6.2
   ATP + Thiamin <=> AMP + TPP + H+  (cytosol)
   Genes: 1601_._16_._peg_._1280

2. ATP:thiamin-phosphate phosphotransferase (rxn00438_c), EC 2.7.4.16
   ATP + H+ + Thiamine phosphate <=> ADP + TPP  (cytosol)
   Genes: 1601_._16_._peg_._1819

3. Thiamin hydrolase (rxn01537_c), EC 3.5.99.2
   H2O + Thiamin => H+ + Toxopyrimidine + 4-Methyl-5--2-hydroxyethyl-thiazole  (cytosol)
   Genes: 1601_._16_._peg_._1325

4. 1-Deoxy-D-xylulose-5-phosphate pyruvate-lyase (carboxylating) (rxn03909_c), EC 2.2.1.7
   Pyruvate + H+ + Glyceraldehyde3-phosphate => CO2 + 1-deoxy-D-xylulose5-phosphate  (cytosol)
   Genes: 1601_._16_._peg_._1866